One subsystem of AGORA2 Bacillus cereus BAG6O 1, a genome-scale metabolic model of Bacillus cereus BAG6O 1, version 2.01: 4 reactions and 5 genes.

- Acetyl-CoA + cortisol ⇌ CoA + Hydrocortisone acetate in the cytosol. Acetyl-CoA:cortisol O-acetyltransferase, encoded by WP_000476498.1.
- 25(S)-trihydroxycoprostanoyl-CoA + NAD+ ⇌ 3a,7a-Dihydroxy-5b-24-oxocholestanoyl-CoA + H+ + NADH in the cytosol. 3alpha,7alpha,24-trihydroxy-5beta-cholestanoyl-CoA oxidoreductase (NAD), encoded by IEK_RS02680 or WP_000486372.1.
- H2O + cholesterol ester ⇌ R total 2 position + cholesterol + H+ in the cytosol. cholesterol ester acylhydrolase, encoded by IEK_RS14770.
- Ergosterol + NADP+ ⇌ Ergosta-5,7,22,24,(28)-tetraen-3beta-ol + H+ + NADPH in the cytosol. ergosterol:NADP+ D24(241)-oxidoreductase, encoded by WP_000008023.1.

Genes: WP_000476498.1, IEK_RS02680, WP_000486372.1, IEK_RS14770, WP_000008023.1

Subsystem: Steroid metabolism